504.11 (emmamglass/Bacterial_Pathogens_GENRE_Database): Fructose and mannose metabolism
Organism: Kingella kingae
9 reactions and 10 genes.
The model file names no subsystems; reactions are grouped by the subsystem or pathway that their identifiers have in BiGG, VMH, KEGG or MetaCyc, so a group may be only a fragment of its pathway.
The model names genes by KEGG entries, such as nio:NITINOP_3384. These are probably homologs, not this organism's own genes.

- D-Mannose1-phosphate + GTP -> PPi + GDP-mannose in the cytosol. Mannose-1-Phosphate Guanylyltransferase (EC 2.7.7.13), encoded by nio:NITINOP_3384.
- D-Mannitol + Protein N-pros-phosphohistidine <-> Protein histidine + 1-O-phosphonato-D-mannitol in the cytosol. Protein-N(pai)-phosphohistidine:sugar N(pai)-phosphotransferase (EC 2.7.1.69), encoded by dat:HRM2_08670.
- beta-D-Mannose + Protein N-pros-phosphohistidine <-> D-mannose-6-phosphate + Protein histidine in the cytosol. Protein-N(pai)-phosphohistidine:sugar N(pai)-phosphotransferase (EC 2.7.1.69), encoded by kki:KKKWG1_2086.
- D-mannose-6-phosphate <-> 6-O-phosphonato-beta-D-fructofuranose in the cytosol. D-mannose-6-phosphate aldose-ketose-isomerase (EC 5.3.1.8), encoded by lgr:LCGT_0670 or smc:SmuNN2025_0298.
- D-Mannose1-phosphate <-> D-mannose-6-phosphate in the cytosol. D-Mannose 6-phosphate 1,6-phosphomutase (EC 5.4.2.8), encoded by kki:KKKWG1_0717.
- D-Fructose + Protein N-pros-phosphohistidine <-> D-fructose-1-phosphate + Protein histidine in the cytosol. Protein-N(pai)-phosphohistidine:sugar N(pai)-phosphotransferase (EC 2.7.1.69), encoded by cazo:G3A45_10200.
- D-fructose-1-phosphate <-> D-Glyceraldehyde + Glycerone-phosphate in the cytosol. D-Fructose 1-phosphate D-glyceraldehyde-3-phosphate-lyase (EC 4.1.2.13), encoded by kki:KKKWG1_2037.
- D-Allose 6-phosphate <-> Allulose 6-phosphate in the cytosol. D-Allose-6-Phosphate Aldose-Ketose-Isomerase (EC 5.3.1.-), encoded by pcay:FRD00_24375.
- Levan + H2O <-> D-Fructose in the cytosol. beta-D-Fructan fructohydrolase (EC 3.2.1.80), encoded by marf:CJ739_2575.

Genes: kki:KKKWG1_2037, lgr:LCGT_0670, smc:SmuNN2025_0298, nio:NITINOP_3384, dat:HRM2_08670, kki:KKKWG1_2086, pcay:FRD00_24375, kki:KKKWG1_0717, marf:CJ739_2575, cazo:G3A45_10200